# Cardiolipin Biosynthesis CL(16:1(9Z)/16:1(9Z)/20:4(5Z,8Z,11Z,14Z)/20:4(5Z,8Z,11Z,14Z)) (SMP0093039, PW094060)

Organism: Rattus norvegicus
Category: Metabolite Pathway / Metabolic

## Summary
Cardiolipin (CL) is an important component of the inner mitochondrial membrane where it constitutes about 20% of the total lipid composition. It is essential for the optimal function of numerous enzymes that are involved in mitochondrial energy metabolism (Wikipedia). Cardiolipin biosynthesis occurs mainly in the mitochondria, but there also exists an alternative synthesis route for CDP-diacylglycerol that takes place in the endoplasmic reticulum. This second route may supplement this pathway. All membrane-localized enzymes are coloured dark green in the image. First, dihydroxyacetone phosphate (or glycerone phosphate) from glycolysis is used by the cytosolic enzyme glycerol-3-phosphate dehydrogenase [NAD(+)] to synthesize sn-glycerol 3-phosphate. Second, the mitochondrial outer membrane enzyme glycerol-3-phosphate acyltransferase esterifies an acyl-group to the sn-1 position of sn-glycerol 3-phosphate to form 1-acyl-sn-glycerol 3-phosphate (lysophosphatidic acid or LPA). Third, the enzyme 1-acyl-sn-glycerol-3-phosphate acyltransferase converts LPA into phosphatidic acid (PA or 1,2-diacyl-sn-glycerol 3-phosphate) by esterifying an acyl-group to the sn-2 position of the glycerol backbone. PA is then transferred to the inner mitochondrial membrane to continue cardiolipin synthesis. Fourth, magnesium-dependent phosphatidate cytidylyltransferase catalyzes the conversion of PA into CDP-diacylglycerol. Fifth, CDP-diacylglycerol--glycerol-3-phosphate 3-phosphatidyltransferase synthesizes phosphatidylglycerophosphate (PGP). Sixth, phosphatidylglycerophosphatase and protein-tyrosine phosphatase dephosphorylates PGP to form phosphatidylglycerol (PG). Last, cardiolipin synthase catalyzes the synthesis of cardiolipin by transferring a phosphatidyl group from a second CDP-diacylglycerol to PG. It requires a divalent metal cation cofactor.

## Reactions and transport
1. NADH + Dihydroxyacetone phosphate + Hydrogen Ion => NAD + Glycerol 3-phosphate; enzyme: Glycerol-3-phosphate dehydrogenase [NAD(+)], cytoplasmic (Gpd1l)
2. Palmitoleyl-CoA + Glycerol 3-phosphate => Coenzyme A + LPA(16:1(9Z)/0:0); enzyme: Glycerol-3-phosphate acyltransferase 2, mitochondrial (Gpat2)
3. LPA(16:1(9Z)/0:0) + Palmitoleyl-CoA => Coenzyme A + PA(16:1(9Z)/16:1(9Z)); enzyme: 1-acylglycerol-3-phosphate O-acyltransferase 1
4. Transport: PA(16:1(9Z)/16:1(9Z)) [Mitochondrial Outer Membrane] => PA(16:1(9Z)/16:1(9Z)) [Mitochondrial Inner Membrane]
5. Cytidine triphosphate + PA(16:1(9Z)/16:1(9Z)) => CDP-DG(16:1(9Z)/16:1(9Z)) + Pyrophosphate; enzyme: Phosphatidate cytidylyltransferase (Cds2); EC 2.7.7.41
6. CDP-DG(16:1(9Z)/16:1(9Z)) + Glycerol 3-phosphate => Cytidine monophosphate + PGP(16:1(9Z)/16:1(9Z)); enzyme: CDP-diacylglycerol--glycerol-3-phosphate 3-phosphatidyltransferase (Pgs1); EC 2.7.8.5
7. PGP(16:1(9Z)/16:1(9Z)) + Water => PG(16:1(9Z)/16:1(9Z)) + Phosphate; enzyme: Phosphatidylglycerophosphatase and protein-tyrosine phosphatase 1 (Ptpmt1)
8. PG(16:1(9Z)/16:1(9Z)) + CDP-DG(20:4(5Z,8Z,11Z,14Z)/20:4(5Z,8Z,11Z,14Z)) => Cytidine monophosphate + CL(16:1(9Z)/16:1(9Z)/20:4(5Z,8Z,11Z,14Z)/20:4(5Z,8Z,11Z,14Z)); enzyme: Cardiolipin synthase (CMP-forming) (Crls1)

## Linked pathways
Glycolysis via Dihydroxyacetone phosphate

## Proteins
Phosphatidate cytidylyltransferase (Cds2, G3V8W2); Phosphatidylglycerophosphatase and protein-tyrosine phosphatase 1 (Ptpmt1, G3V7B6); CDP-diacylglycerol--glycerol-3-phosphate 3-phosphatidyltransferase (Pgs1, D4A5W8); Cardiolipin synthase (CMP-forming) (Crls1, Q5U2V5); Glycerol-3-phosphate dehydrogenase [NAD(+)] (Gpd1l, D3ZAP9); Glycerol-3-phosphate acyltransferase 2, mitochondrial (Gpat2, D3ZI76); 1-acylglycerol-3-phosphate O-acyltransferase 1

## Metabolites
CDP-DG(16:1(9Z)/16:1(9Z)); CDP-DG(20:4(5Z,8Z,11Z,14Z)/20:4(5Z,8Z,11Z,14Z)); CL(16:1(9Z)/16:1(9Z)/20:4(5Z,8Z,11Z,14Z)/20:4(5Z,8Z,11Z,14Z)); Coenzyme A; Cytidine monophosphate; Cytidine triphosphate; Dihydroxyacetone phosphate; Glycerol 3-phosphate; Hydrogen Ion; LPA(16:1(9Z)/0:0); NAD; NADH; PA(16:1(9Z)/16:1(9Z)); PG(16:1(9Z)/16:1(9Z)); PGP(16:1(9Z)/16:1(9Z)); Palmitoleyl-CoA; Phosphate; Pyrophosphate; Water

## References
PMID 15057822, PMID 22673903, PMID 15489334, PMID 15632090